adenosine deoxyribonucleotides de novo biosynthesis II in an organism or community that the file does not name
Subsystem of UTI89 (PaulineGHG/aucomana), a genome-scale metabolic model of an organism or community that the file does not name. It holds 4 reactions and 7 genes.

1. ADP reductase
   ADP + a reduced thioredoxin => dADP + an oxidized thioredoxin + H2O  (cytosol)
   Genes: (UTI89_C3036) or (UTI89_C2515) or (UTI89_C3035) or (UTI89_C2516) or (UTI89_C3155)

2. nucleoside diphosphate kinase
   dADP + ATP => dATP + ADP  (cytosol)
   Genes: UTI89_C2840

3. NrdD subunit of ribonucleoside-triphosphate reductase and anaerobic nucleoside-triphosphate reductase activating system
   formate + ATP + H+ => CO2 + dATP + H2O  (cytosol)
   Genes: UTI89_C4842

4. ribonucleoside diphosphate reductase 1
   ADP + a reduced NrdH glutaredoxin-like protein => dADP + an oxidized NrdH glutaredoxin-like protein + H2O  (cytosol)
   Genes: (UTI89_C3036) or (UTI89_C2516) or (UTI89_C3035) or (UTI89_C2515) or (UTI89_C3155)

Genes: UTI89_C3036, UTI89_C2515, UTI89_C3035, UTI89_C2516, UTI89_C3155, UTI89_C2840, UTI89_C4842